AGORA2 Escherichia coli 93 0056: Thiamine metabolism
Organism: Escherichia coli 93 0056
15 reactions and 22 genes.

1. 4-amino-5-hydroxymethyl-2-methylpyrimidine synthetase (AHMMPS)
   5-amino-1-(5-phospho-D-ribosyl)imidazole + Water -> 4-Amino-5-hydroxymethyl-2-methylpyrimidine + glycolaldehyde + 0.5 O2 + hydrogenphosphate  (cytosol)
   Genes: EC930056_RS01700

2. hydroxymethylpyrimidine kinase (ATP) (HMPK1), EC 2.7.1.49
   4-Amino-5-hydroxymethyl-2-methylpyrimidine + ATP -> 4-Amino-2-methyl-5-phosphomethylpyrimidine + ADP + proton  (cytosol)
   Genes: EC930056_RS11150

3. phosphomethylpyrimidine kinase (PMPK), EC 2.7.4.7
   4-Amino-2-methyl-5-phosphomethylpyrimidine + ATP -> 2-Methyl-4-amino-5-hydroxymethylpyrimidine diphosphate + ADP  (cytosol)
   Genes: 1005404.3.2871_18.peg

4. thiamine-phosphate diphosphorylase (TMPPP), EC 2.5.1.3
   2-Methyl-4-amino-5-hydroxymethylpyrimidine diphosphate + 4-Methyl-5-(2-phosphoethyl)-thiazole + proton -> Diphosphate + Thiamin monophosphate  (cytosol)
   Genes: EC930056_RS01705

5. Thiamin Phosphatase (THMP), EC 3.1.3.1, 3.1.3.100, 3.1.3.2
   Water + Thiamin monophosphate -> hydrogenphosphate + Thiamin  (cytosol)
   Genes: WP_001302045.1

6. thiamine kinase (TMK), EC 2.7.1.89
   ATP + Thiamin -> ADP + proton + Thiamin monophosphate  (cytosol)
   Genes: EC930056_RS0125720 or WP_001116570.1

7. thiamine-phosphate kinase (TMPK), EC 2.7.4.16
   ATP + Thiamin monophosphate -> ADP + Thiamine diphosphate  (cytosol)
   Genes: EC930056_RS21585 or WP_000742111.1

8. Thiamine-phosphate diphosphorylase (TMPPP_1)
   2-Methyl-4-amino-5-hydroxymethylpyrimidine diphosphate + 4-Methyl-5-[2-(phosphonooxy)ethyl]-1,3-thiazole-2-carboxylate + 2 proton <-> Carbon dioxide + Diphosphate + Thiamin monophosphate  (cytosol)
   Genes: 1005404.3.4942_5.peg

9. thiaminase (TMN), EC 3.5.99.2
   Water + Thiamin -> 4-Amino-5-hydroxymethyl-2-methylpyrimidine + 4-Methyl-5-(2-hydroxyethyl)-thiazole + proton  (cytosol)
   Genes: WP_001237072.1 or EC930056_RS20385

10. hydroxyethylthiazole kinase (HETZK), EC 2.7.1.50
   4-Methyl-5-(2-hydroxyethyl)-thiazole + ATP -> 4-Methyl-5-(2-phosphoethyl)-thiazole + ADP + proton  (cytosol)
   Genes: WP_001195634.1 or EC930056_RS11145

11. 4-amino-2-methyl-5-phosphomethylpyrimidine synthetase (AMPMS2)
   5-amino-1-(5-phospho-D-ribosyl)imidazole + Water + Nicotinamide adenine dinucleotide -> 4-Amino-2-methyl-5-phosphomethylpyrimidine + 2 Formate + 3 proton + Nicotinamide adenine dinucleotide - reduced  (cytosol)

12. 4-amino-2-methyl-5-phosphomethylpyrimidine synthetase (AMPMS3)
   5-amino-1-(5-phospho-D-ribosyl)imidazole + S-Adenosyl-L-methionine -> 4-Amino-2-methyl-5-phosphomethylpyrimidine + carbon monoxide + 5-Deoxyadenosine + Formate + 2 proton + L-methionine  (cytosol)
   Genes: 1005404.3.4943_16.peg

13. tRNA uracil 4-sulfurtransferase (THII)
   Adenylyl-[ThiS protein] + S-sulfanylcysteine-[IscS protein] + Nicotinamide adenine dinucleotide phosphate - reduced <-> AMP + HS-[IscS protein] + Nicotinamide adenine dinucleotide phosphate + Thiocarboxy-[ThiS protein]  (cytosol)
   Genes: 1005404.3.676_15.peg

14. Thiazole synthase (DXYTST)
   1-deoxy-D-xylulose 5-phosphate + Iminoglycine + Thiocarboxy-[ThiS protein] <-> 2-[(2R,5Z)-2-Carboxy-4-methylthiazol-5(2H)-ylidene]ethyl phosphate + 2 Water + proton + [ThiS protein]  (cytosol)
   Genes: 1005404.3.4939.peg

15. thiazole phosphate synthesis (THZPSN)
   ATP + L-cysteine + 1-deoxy-D-xylulose 5-phosphate + L-tyrosine -> 4-Hydroxy-benzyl alcohol + 4-Methyl-5-(2-phosphoethyl)-thiazole + L-alanine + AMP + Carbon dioxide + Water + proton + Diphosphate  (cytosol)
   Genes: unknown gene and EC930056_RS01710 and WP_000144581.1 and unknown gene and EC930056_RS01720 and (EC930056_RS01715 or WP_001166238.1)